Pathway: Non-homologous end-joining - Mycobacterium avium subsp. paratuberculosis E1
KEGG pathway mavi03450
Organism: Mycobacterium avium subsp. paratuberculosis E1 (Prokaryotes > Bacteria > Actinomycetota > Mycobacterium)
Projected from a reference pathway through KEGG orthologs, so not all of it need apply to this organism.
Class: Genetic Information Processing > Replication and repair

[Genes]
* RC58_14820: DNA repair protein [K10979]
* RC58_14795: ATP-dependent DNA ligase [K01971; EC 6.5.1.1]
